tetrapyrrole biosynthesis II (from glycine) in an organism or community that the file does not name
Subsystem of akk_GCF_026072915.1 (Zhangjyfree/fast-mic-manuscript), a genome-scale metabolic model of an organism or community that the file does not name. It holds 6 reactions and 3 genes.

reaction | equation | compartment | EC | gene rule | PMID
Succinyl-CoA:glycine C-succinyl-transferase(decarboxylating) | H+ + Glycine + Succinyl-CoA => CO2 + 5-Aminolevulinate + CoA | cytosol | 2.3.1.37 | NZ_AP025943_1_396 | -
5-aminolevulinate hydro-lyase (adding 5-aminolevulinate and cyclizing; porphobilinogen-forming) | 2 5-Aminolevulinate => 2 H2O + H+ + Porphobilinogen | cytosol | 4.2.1.24 | NZ_AP025943_1_2151 | -
porphobilinogen:(4-[2-carboxyethyl]-3-[carboxymethyl]pyrrol-2-yl)methyltransferase (hydrolysing) | H2O + 4 Porphobilinogen => 4 NH3 + Hydroxymethylbilane | cytosol | 2.5.1.61 | - | -
Hydroxymethylbilane hydro-lyase(cyclizing) | Hydroxymethylbilane <=> H2O + UroporphyrinogenIII | cytosol | 4.2.1.75 | NZ_AP025943_1_904 | -
Succinyl-CoA:glycine C-succinyl-transferase(decarboxylating) | Glycine + Succinyl-CoA <=> CoA + 2-Amino-3-oxoadipate | cytosol | 2.3.1.37 | NZ_AP025943_1_396 | -
Succinyl-CoA:glycine C-succinyl-transferase(decarboxylating) | H+ + 2-Amino-3-oxoadipate => CO2 + 5-Aminolevulinate | cytosol | 2.3.1.37 | NZ_AP025943_1_396 | -

Genes: NZ_AP025943_1_2151, NZ_AP025943_1_396, NZ_AP025943_1_904